Luo2022 - iLJ1162-genome-scale metabolic network Shewanella oneidensis MR-1 (matthew169169/aivc): genome-scale metabolic model of Shewanella oneidensis MR-1
File shewanella_full_ecModel.mat in the GitHub repository matthew169169/aivc.

The model has 5402 reactions, 2968 metabolites and 1162 genes. Metabolites by compartment: cytosol 2616, extracellular space 177, periplasm 175.
The model file names no subsystems; reactions are grouped by the subsystem or pathway that their identifiers have in BiGG, VMH, KEGG or MetaCyc, so a group may be only a fragment of its pathway.

Subsystems (reactions, genes):
- Reactions with no subsystem: 2286, 1150
- Transport: 879, 289
- Purine metabolism: 181, 73
- Exchange and demand reactions: 173, 0
- Pyrimidine metabolism: 125, 62
- Fatty acid elongation: 123, 9
- Fatty acid biosynthesis: 97, 20
- Glycine, serine and threonine metabolism: 70, 43
- Valine, leucine and isoleucine degradation: 58, 20
- Arginine and proline metabolism: 56, 38
- Alanine, aspartate and glutamate metabolism: 54, 43
- Glycolysis / Gluconeogenesis: 48, 29
- Cysteine and methionine metabolism: 42, 28
- Porphyrin and chlorophyll metabolism: 40, 27
- Nicotinate and nicotinamide metabolism: 39, 21
- Ubiquinone and other terpenoid-quinone biosynthesis: 39, 23
- Fatty Acid Degradation: 36, 14
- Glyoxylate and dicarboxylate metabolism: 32, 42
- Phenylalanine, tyrosine and tryptophan biosynthesis: 29, 22
- Amino sugar and nucleotide sugar metabolism: 28, 18
- Histidine metabolism: 28, 20
- Pantothenate and CoA biosynthesis: 27, 18
- Folate biosynthesis: 26, 18
- Pentose phosphate pathway: 26, 16
- Pyruvate metabolism: 24, 19
- Propanoate metabolism: 24, 14
- Drug metabolism - cytochrome P450: 24, 7
- Pentose and glucuronate interconversions: 23, 12
- Glutathione metabolism: 22, 20
- beta-Alanine metabolism: 22, 16
- One carbon pool by folate: 22, 8
- Naphthalene degradation: 22, 5
- Biosynthesis of unsaturated fatty acids: 21, 5
- Riboflavin metabolism: 20, 13
- Chloroalkane and chloroalkene degradation: 20, 8
- Valine, leucine and isoleucine biosynthesis: 19, 8
- Terpenoid backbone biosynthesis: 19, 8
- Phenylalanine metabolism: 18, 14
- Citrate cycle (TCA cycle): 18, 10
- Glycerophospholipid metabolism: 18, 12
- Lipopolysaccharide biosynthesis: 18, 16
- Vitamin B6 metabolism: 16, 10
- Butanoate metabolism: 15, 13
- Lysine biosynthesis: 14, 9
- Tryptophan metabolism: 14, 8
- Tyrosine metabolism: 14, 8
- Lysine degradation: 13, 9
- Fructose and mannose metabolism: 13, 7
- Peptidoglycan biosynthesis: 13, 7
- Primary bile acid biosynthesis: 13, 4
- Glycerolipid metabolism: 12, 10
- long-chain fatty acid activation: 12, 6
- Anthocyanin biosynthesis: 12, 1
- alpha-Linolenic acid metabolism: 12, 2
- Streptomycin biosynthesis: 11, 9
- Retinol metabolism: 11, 6
- Geraniol degradation: 11, 5
- Starch and sucrose metabolism: 10, 5
- Galactose metabolism: 10, 5
- Carbon fixation pathways in prokaryotes: 9, 10
- Inositol phosphate metabolism: 9, 6
- aerobic respiration I (cytochrome c): 9, 10
- Taurine and hypotaurine metabolism: 8, 4
- Sulfur metabolism: 8, 11
- Methane metabolism: 8, 8
- D-Arginine and D-ornithine metabolism: 8, 2
- Metabolism of xenobiotics by cytochrome P450: 8, 4
- adenosylcobalamin biosynthesis II (aerobic): 8, 2
- Carbon fixation in photosynthetic organisms: 7, 5
- Drug metabolism - other enzymes: 7, 7
- D-Glutamine and D-glutamate metabolism: 6, 4
- Thiamine metabolism: 6, 4
- Biotin metabolism: 6, 5
- Limonene and pinene degradation: 6, 5
- Ether lipid metabolism: 6, 2
- Aminobenzoate degradation: 5, 5
- Penicillin and cephalosporin biosynthesis: 5, 3
- Nitrogen metabolism: 4, 3
- Synthesis and degradation of ketone bodies: 4, 3
- Benzoate degradation: 4, 6
- Diterpenoid biosynthesis: 4, 2
- Cyanoamino acid metabolism: 4, 3
- Steroid biosynthesis: 4, 1
- Toluene degradation: 4, 2
- Phenylpropanoid biosynthesis: 4, 1
- sophoraflavanone G biosynthesis: 4, 2
- pyruvate fermentation to acetate and lactate I: 3, 5
- D-Alanine metabolism: 3, 2
- superpathway of chorismate metabolism: 3, 2
- Biosynthesis of siderophore group nonribosomal peptides: 3, 3
- Selenocompound metabolism: 3, 2
- Atrazine degradation: 3, 3
- Ascorbate and aldarate metabolism: 3, 3
- Polycyclic aromatic hydrocarbon degradation: 3, 1
- Fluorobenzoate degradation: 3, 2
- Zeatin biosynthesis: 3, 1
- L-methionine degradation II: 3, 3
- 2'-deoxymugineic acid phytosiderophore biosynthesis: 2, 1
- pyruvate fermentation to opines: 2, 1
- superpathway of (Kdo)2-lipid A biosynthesis: 2, 1
- homospermidine biosynthesis: 2, 1
- rutin degradation: 2, 1
- L-cysteine degradation III: 2, 2
- Indole alkaloid biosynthesis: 2, 1
- Phosphonate and phosphinate metabolism: 2, 2
- Flavone and flavonol biosynthesis: 2, 1
- Chlorocyclohexane and chlorobenzene degradation: 2, 1
- Clavulanic acid biosynthesis: 2, 1
- rubber biosynthesis: 2, 2
- anaerobic aromatic compound degradation (Thauera aromatica): 2, 2
- formaldehyde oxidation II (glutathione-dependent): 2, 2
- ophiobolin F biosynthesis: 2, 2
- arsenic detoxification (mammals): 2, 1
- Glycosphingolipid biosynthesis - ganglio series: 2, 1
- superpathway of cytosolic glycolysis (plants), pyruvate dehydrogenase and TCA cycle: 2, 2
- glycerol-3-phosphate to cytochrome bo oxidase electron transfer: 2, 1
- Lipid A-core biosynthesis (E. coli K-12): 2, 1
- citrate lyase activation: 2, 1
- pyruvate fermentation to hexanol (engineered): 2, 2
- ATP biosynthesis: 2, 10
- superpathway of phospholipid biosynthesis I (bacteria): 2, 3
- Sesquiterpenoid and triterpenoid biosynthesis: 2, 1
- Cell Wall/Membrane/Envelope Metabolism: 1, 0
- (aminomethyl)phosphonate degradation: 1, 1
- Tropane, piperidine and pyridine alkaloid biosynthesis: 1, 1
- iron reduction and absorption: 1, 1
- superoxide radicals degradation: 1, 1
- L-arginine degradation VIII (arginine oxidase pathway): 1, 1
- S-methyl-5-thio-alpha-D-ribose 1-phosphate degradation II: 1, 1
- pentose phosphate pathway (oxidative branch) I: 1, 1
- L-leucine degradation I: 1, 4
- superpathway of purines degradation in plants: 1, 1
- Caprolactam degradation: 1, 1
- L-lysine biosynthesis I: 1, 1
- Sphingolipid metabolism: 1, 1
- L-valine degradation I: 1, 1
- D-sorbitol biosynthesis I: 1, 1
- superpathway of phospholipid biosynthesis II (plants): 1, 1
- kievitone detoxification: 1, 1
- Styrene degradation: 1, 1
- acetyl-CoA fermentation to butanoate II: 1, 1
- L-lysine biosynthesis V: 1, 1
- superpathway of purine nucleotides de novo biosynthesis II: 1, 1
- molybdenum cofactor biosynthesis: 1, 3
- S-adenosyl-L-methionine cycle I: 1, 1
- superpathway of histidine, purine, and pyrimidine biosynthesis: 1, 1
- sporopollenin precursors biosynthesis: 1, 1
- mixed acid fermentation: 1, 3
- muropeptide degradation: 1, 0
- superpathway of methylglyoxal degradation: 1, 1
- bis(tungstenpterin) cofactor biosynthesis: 1, 3
- heterolactic fermentation: 1, 1
- cannabinoid biosynthesis: 1, 1
- superpathway of pentose and pentitol degradation: 1, 1

Biomass reaction Shewanella oneidensis MR-1 biomass from iSO783: 220 H2O + 220 ATP + 0.00215 NAD + 5e-05 NADH + 0.0004 NADPH + 0.00013 NADP + 6e-06 CoA + 5e-05 FAD + 0.001 AMP + 5e-05 Acetyl-CoA + 0.003 UDP-glucose + 0.035 Putrescine + 0.472431 Glycogen + 0.007 Spermidine + 0.05 5-Methyltetrahydrofolate + 6.9e-05 1,2-diacyl-sn-glycerol 3-phosphate + 0.123001 1,2-Diacyl-sn-glycerol + 0.010152 acyl-glycerophosphoethanolamine + 0.000421 acyl-glycerophosphoglycerol + 0.069393 Phosphatidylethanolamine (Ecoli) + 0.027781 PeptidoglycansubunitofEscherichiacoli + 0.020076 Phospatidylglycerol (Ecoli) + 0.001608 DNA, Shewanella oneidensis MR-1 + 0.01114 lps (S. oneidensis MR-1) + 0.000487 protein for shewanella MR-1 (aerobic growth) + 0.002818 RNA, Shewanella oneidensis MR-1 => 220 ADP + 220 Phosphate + 220 H+ + 3e-06 Succinyl-CoA